# Valine, leucine and isoleucine degradation - Pseudoalteromonas translucida TAC125
KEGG pathway pha00280
Organism: Pseudoalteromonas translucida TAC125 (Prokaryotes > Bacteria > other Gammaproteobacteria > Pseudoalteromonas)
Genes are placed on KEGG's reference pathway by orthology. The organism may not use every step.
Class: Metabolism > Amino acid metabolism

Leucine degradation, leucine => acetoacetate + acetyl-CoA (module M00036, complete in this genome):
1. L-Leucine <=> 4-Methyl-2-oxopentanoate. L-Leucine + 2-Oxoglutarate <=> 4-Methyl-2-oxopentanoate + L-Glutamate (R01090, EC 2.6.1.42). Catalysed by branched-chain amino acid aminotransferase: ilvE (PSHAa1270).
2. 4-Methyl-2-oxopentanoate + Enzyme N6-(lipoyl)lysine => [Dihydrolipoyllysine-residue (2-methylpropanoyl)transferase] S-(3-methylbutanoyl)dihydrolipoyllysine. 4-Methyl-2-oxopentanoate + Thiamin diphosphate <=> 3-Methyl-1-hydroxybutyl-ThPP + CO2 (R07601, EC 1.2.4.4). Catalysed by 2-oxoisovalerate dehydrogenase E1 component subunit alpha: BckdhA (PSHAa1632); 2-oxoisovalerate dehydrogenase E1 component subunit beta: bkdA2 (PSHAa1631). Then: 3-Methyl-1-hydroxybutyl-ThPP + Enzyme N6-(lipoyl)lysine <=> [Dihydrolipoyllysine-residue (2-methylpropanoyl)transferase] S-(3-methylbutanoyl)dihydrolipoyllysine + Thiamin diphosphate (R07602, EC 1.2.4.4). Catalysed by 2-oxoisovalerate dehydrogenase E1 component subunit alpha: BckdhA; 2-oxoisovalerate dehydrogenase E1 component subunit beta: bkdA2.
3. [Dihydrolipoyllysine-residue (2-methylpropanoyl)transferase] S-(3-methylbutanoyl)dihydrolipoyllysine => 3-Methylbutanoyl-CoA + Enzyme N6-(dihydrolipoyl)lysine. 3-Methylbutanoyl-CoA + Enzyme N6-(dihydrolipoyl)lysine <=> CoA + [Dihydrolipoyllysine-residue (2-methylpropanoyl)transferase] S-(3-methylbutanoyl)dihydrolipoyllysine (R04097, EC 2.3.1.168). Catalysed by 2-oxoisovalerate dehydrogenase E2 component (dihydrolipoyl transacylase): dbT (PSHAa1630).
4. Enzyme N6-(dihydrolipoyl)lysine => Enzyme N6-(lipoyl)lysine. Enzyme N6-(dihydrolipoyl)lysine + NAD+ <=> Enzyme N6-(lipoyl)lysine + NADH + H+ (R07618, EC 1.8.1.4). Catalysed by dihydrolipoyl dehydrogenase: PSHAa0758, lpd (PSHAa0393).
5. From the product of step 3: 3-Methylbutanoyl-CoA => 3-Methylcrotonyl-CoA. 3-Methylbutanoyl-CoA + FAD <=> 3-Methylcrotonyl-CoA + FADH2 (R04095, EC 1.3.8.4). Catalysed by isovaleryl-CoA dehydrogenase: PSHAa1452.
6. 3-Methylcrotonyl-CoA => 3-Methylglutaconyl-CoA. ATP + 3-Methylcrotonyl-CoA + HCO3- <=> ADP + Orthophosphate + 3-Methylglutaconyl-CoA (R04138, EC 6.4.1.4). Catalysed by 3-methylcrotonyl-CoA carboxylase alpha subunit: PSHAa1449; 3-methylcrotonyl-CoA carboxylase beta subunit: PSHAa1451.
7. 3-Methylglutaconyl-CoA <=> (S)-3-Hydroxy-3-methylglutaryl-CoA. (S)-3-Hydroxy-3-methylglutaryl-CoA <=> 3-Methylglutaconyl-CoA + H2O (R02085, EC 4.2.1.18). Catalysed by methylglutaconyl-CoA hydratase: PSHAa1450.
8. (S)-3-Hydroxy-3-methylglutaryl-CoA => Acetoacetate. (S)-3-Hydroxy-3-methylglutaryl-CoA <=> Acetyl-CoA + Acetoacetate (R01360, EC 4.1.3.4). Catalysed by hydroxymethylglutaryl-CoA lyase: hmgcL (PSHAa1448).

Further reactions:
L-Leucine <=> 4-Methyl-2-oxopentanoate. L-Leucine + H2O + NAD+ <=> 4-Methyl-2-oxopentanoate + Ammonia + NADH + H+ (R01088, EC 1.4.1.9). Catalysed by leucine dehydrogenase: bcd (PSHAa1167).
3-Methyl-2-oxobutanoic acid + Thiamin diphosphate => 2-Methyl-1-hydroxypropyl-ThPP. 3-Methyl-2-oxobutanoic acid + Thiamin diphosphate <=> 2-Methyl-1-hydroxypropyl-ThPP + CO2 (R07599, EC 1.2.4.4). Catalysed by 2-oxoisovalerate dehydrogenase E1 component subunit alpha: BckdhA; 2-oxoisovalerate dehydrogenase E1 component subunit beta: bkdA2.
2-Methyl-1-hydroxypropyl-ThPP + Enzyme N6-(lipoyl)lysine <=> [Dihydrolipoyllysine-residue (2-methylpropanoyl)transferase] S-(2-methylpropanoyl)dihydrolipoyllysine + Thiamin diphosphate (R07600, EC 1.2.4.4). Catalysed by 2-oxoisovalerate dehydrogenase E1 component subunit alpha: BckdhA; 2-oxoisovalerate dehydrogenase E1 component subunit beta: bkdA2.
(S)-3-Methyl-2-oxopentanoic acid + Thiamin diphosphate => 2-Methyl-1-hydroxybutyl-ThPP. (S)-3-Methyl-2-oxopentanoic acid + Thiamin diphosphate <=> 2-Methyl-1-hydroxybutyl-ThPP + CO2 (R07603, EC 1.2.4.4). Catalysed by 2-oxoisovalerate dehydrogenase E1 component subunit alpha: BckdhA; 2-oxoisovalerate dehydrogenase E1 component subunit beta: bkdA2.
Enzyme N6-(lipoyl)lysine + 2-Methyl-1-hydroxybutyl-ThPP => [Dihydrolipoyllysine-residue (2-methylpropanoyl)transferase] S-(2-methylbutanoyl)dihydrolipoyllysine + Thiamin diphosphate. 2-Methyl-1-hydroxybutyl-ThPP + Enzyme N6-(lipoyl)lysine <=> [Dihydrolipoyllysine-residue (2-methylpropanoyl)transferase] S-(2-methylbutanoyl)dihydrolipoyllysine + Thiamin diphosphate (R07604, EC 1.2.4.4). Catalysed by 2-oxoisovalerate dehydrogenase E1 component subunit alpha: BckdhA; 2-oxoisovalerate dehydrogenase E1 component subunit beta: bkdA2.
[Dihydrolipoyllysine-residue (2-methylpropanoyl)transferase] S-(2-methylbutanoyl)dihydrolipoyllysine => (S)-2-Methylbutanoyl-CoA + Enzyme N6-(dihydrolipoyl)lysine. (S)-2-Methylbutanoyl-CoA + Enzyme N6-(dihydrolipoyl)lysine <=> CoA + [Dihydrolipoyllysine-residue (2-methylpropanoyl)transferase] S-(2-methylbutanoyl)dihydrolipoyllysine (R03174, EC 2.3.1.168). Catalysed by 2-oxoisovalerate dehydrogenase E2 component (dihydrolipoyl transacylase): dbT.
2-Methylbut-2-enoyl-CoA => (2S,3S)-3-Hydroxy-2-methylbutanoyl-CoA. (2S,3S)-3-Hydroxy-2-methylbutanoyl-CoA <=> 2-Methylbut-2-enoyl-CoA + H2O (R04204, EC 4.2.1.17). Catalysed by enoyl-CoA hydratase: paaF (PSHAa0882); 3-hydroxyacyl-CoA dehydrogenase / enoyl-CoA hydratase / 3-hydroxybutyryl-CoA epimerase: fadJ (PSHAa0967); 3-hydroxyacyl-CoA dehydrogenase / enoyl-CoA hydratase / 3-hydroxybutyryl-CoA epimerase / enoyl-CoA isomerase: fadB (PSHAa0011).
(2S,3S)-3-Hydroxy-2-methylbutanoyl-CoA <=> 2-Methylacetoacetyl-CoA. (2S,3S)-3-Hydroxy-2-methylbutanoyl-CoA + NAD+ <=> 2-Methylacetoacetyl-CoA + NADH + H+ (R04203, EC 1.1.1.35). Catalysed by 3-hydroxyacyl-CoA dehydrogenase / enoyl-CoA hydratase / 3-hydroxybutyryl-CoA epimerase: fadJ; 3-hydroxyacyl-CoA dehydrogenase / enoyl-CoA hydratase / 3-hydroxybutyryl-CoA epimerase / enoyl-CoA isomerase: fadB.
2-Methylacetoacetyl-CoA => Propanoyl-CoA + Acetyl-CoA. Propanoyl-CoA + Acetyl-CoA <=> CoA + 2-Methylacetoacetyl-CoA (R00927, EC 2.3.1.16). Catalysed by acetyl-CoA acyltransferase: fadI (PSHAa0966), fadA (PSHAa0010).
Acetyl-CoA <=> Acetoacetyl-CoA. 2 Acetyl-CoA <=> CoA + Acetoacetyl-CoA (R00238, EC 2.3.1.16, 2.3.1.9). Catalysed by acetyl-CoA C-acetyltransferase: PSHAa0908, atoB (PSHAa1586), atoB (PSHAa1454), PSHAa2128, PSHAa0897; acetyl-CoA acyltransferase: fadI, fadA.
[Dihydrolipoyllysine-residue (2-methylpropanoyl)transferase] S-(2-methylpropanoyl)dihydrolipoyllysine => 2-Methylpropanoyl-CoA + Enzyme N6-(dihydrolipoyl)lysine. 2-Methylpropanoyl-CoA + Enzyme N6-(dihydrolipoyl)lysine <=> CoA + [Dihydrolipoyllysine-residue (2-methylpropanoyl)transferase] S-(2-methylpropanoyl)dihydrolipoyllysine (R02662, EC 2.3.1.168). Catalysed by 2-oxoisovalerate dehydrogenase E2 component (dihydrolipoyl transacylase): dbT.
2-Methylprop-2-enoyl-CoA => (S)-3-Hydroxyisobutyryl-CoA. 2-Methylprop-2-enoyl-CoA + H2O <=> (S)-3-Hydroxyisobutyryl-CoA (R04224, EC 4.2.1.17). Catalysed by enoyl-CoA hydratase: paaF; 3-hydroxyacyl-CoA dehydrogenase / enoyl-CoA hydratase / 3-hydroxybutyryl-CoA epimerase: fadJ; 3-hydroxyacyl-CoA dehydrogenase / enoyl-CoA hydratase / 3-hydroxybutyryl-CoA epimerase / enoyl-CoA isomerase: fadB.
(S)-3-Hydroxyisobutyrate <=> (S)-Methylmalonate semialdehyde. (S)-3-Hydroxyisobutyrate + NAD+ <=> (S)-Methylmalonate semialdehyde + NADH + H+ (R05066, EC 1.1.1.31). Catalysed by 3-hydroxyisobutyrate dehydrogenase: PSHAa1459.
3-Methylcrotonyl-CoA <=> 3-Hydroxyisovaleryl-CoA. 3-Hydroxyisovaleryl-CoA <=> 3-Methylcrotonyl-CoA + H2O (R04137, EC 4.2.1.17). Catalysed by enoyl-CoA hydratase: paaF; 3-hydroxyacyl-CoA dehydrogenase / enoyl-CoA hydratase / 3-hydroxybutyryl-CoA epimerase: fadJ; 3-hydroxyacyl-CoA dehydrogenase / enoyl-CoA hydratase / 3-hydroxybutyryl-CoA epimerase / enoyl-CoA isomerase: fadB.
Acetoacetate <=> Acetoacetyl-CoA. Succinyl-CoA + Acetoacetate <=> Succinate + Acetoacetyl-CoA (R00410, EC 2.8.3.5). Catalysed by 3-oxoacid CoA-transferase subunit A: PSHAa1447, PSHAa2943; 3-oxoacid CoA-transferase subunit B: PSHAa2942, atoA (PSHAa1446).
L-Valine <=> 3-Methyl-2-oxobutanoic acid. L-Valine + 2-Oxoglutarate <=> 3-Methyl-2-oxobutanoic acid + L-Glutamate (R01214, EC 2.6.1.42). Catalysed by branched-chain amino acid aminotransferase: ilvE.
L-Valine <=> 3-Methyl-2-oxobutanoic acid. L-Valine + H2O + NAD+ <=> 3-Methyl-2-oxobutanoic acid + Ammonia + NADH + H+ (R01434, EC 1.4.1.9). Catalysed by leucine dehydrogenase: bcd.
2-Methyl-3-oxopropanoate => Propanoyl-CoA. 2-Methyl-3-oxopropanoate + CoA + NAD+ <=> Propanoyl-CoA + CO2 + NADH + H+ (R00922, EC 1.2.1.27). Catalysed by malonate-semialdehyde dehydrogenase (acetylating) / methylmalonate-semialdehyde dehydrogenase: PSHAa1455.
L-Isoleucine <=> (S)-3-Methyl-2-oxopentanoic acid. L-Isoleucine + 2-Oxoglutarate <=> (S)-3-Methyl-2-oxopentanoic acid + L-Glutamate (R02199, EC 2.6.1.42). Catalysed by branched-chain amino acid aminotransferase: ilvE.

Modules complete in this genome:
Leucine degradation, leucine => acetoacetate + acetyl-CoA (M00036)
